Cofactor and Prosthetic Group Biosynthesis in an organism or community that the file does not name
Subsystem of SRR9206125.asm1 (Gibbons-Lab/2021_microbiome_course_data), a genome-scale metabolic model of an organism or community that the file does not name. It holds 90 reactions and 77 genes.
The model file names no subsystems; reactions are grouped by the subsystem or pathway that their identifiers have in BiGG, VMH, KEGG or MetaCyc, so a group may be only a fragment of its pathway.

- 4-amino-4-deoxychorismate => 4-Aminobenzoate + H+ + Pyruvate in the cytosol. 4-aminobenzoate synthase (EC 4.1.3.38), encoded by k141_41_105 or k141_62_112.
- 4-Aminobenzoate + 6-hydroxymethyl-dihydropterin pyrophosphate => Dihydropteroate + Diphosphate in the cytosol. Dihydropteroate synthase (EC 2.5.1.15), encoded by k141_14_64.
- ATP + Dihydropteroate + L-Glutamate => ADP + 7,8-Dihydrofolate + H+ + Phosphate in the cytosol. Dihydrofolate synthase (EC 6.3.2.12, 6.3.2.17), encoded by k141_47_47.
- 7,8-Dihydrofolate + H+ + NADPH <=> NADP+ + 5,6,7,8-Tetrahydrofolate in the cytosol. Dihydrofolate reductase (EC 1.5.1.3), encoded by k141_0_89 or k141_0_90 or k141_14_64 or k141_44_57.
- Glyceraldehyde 3-phosphate + H+ + Pyruvate => CO2 + 1-deoxy-D-xylulose 5-phosphate in the cytosol. 1-deoxy-D-xylulose 5-phosphate synthase (EC 2.2.1.7), encoded by k141_47_159.
- 1-deoxy-D-xylulose 5-phosphate + H+ + NADPH => 2-C-methyl-D-erythritol 4-phosphate + NADP+ in the cytosol. 1-deoxy-D-xylulose reductoisomerase (EC 1.1.1.267), encoded by k141_14_78.
- 2-C-methyl-D-erythritol 4-phosphate + CTP + H+ => 4-(cytidine 5'-diphospho)-2-C-methyl-D-erythritol + Diphosphate in the cytosol. 2-C-methyl-D-erythritol 4-phosphate cytidylyltransferase (EC 2.7.7.60), encoded by k141_37_65.
- 4-(cytidine 5'-diphospho)-2-C-methyl-D-erythritol + ATP => 2-phospho-4-(cytidine 5'-diphospho)-2-C-methyl-D-erythritol + ADP + H+ in the cytosol. 4-(cytidine 5'-diphospho)-2-C-methyl-D-erythritol kinase (EC 2.7.1.148), encoded by k141_37_48.
- 2-phospho-4-(cytidine 5'-diphospho)-2-C-methyl-D-erythritol => 2-C-methyl-D-erythritol 2,4-cyclodiphosphate + CMP in the cytosol. 2-C-methyl-D-erythritol 2,4-cyclodiphosphate synthase (EC 4.6.1.12), encoded by k141_70_233.
- 2-C-methyl-D-erythritol 2,4-cyclodiphosphate + NADH => 1-hydroxy-2-methyl-2-(E)-butenyl 4-diphosphate + H2O + NAD+ in the cytosol. 2C-methyl-D-erythritol 2,4 cyclodiphosphate dehydratase, encoded by k141_47_126.
- 1-hydroxy-2-methyl-2-(E)-butenyl 4-diphosphate + H+ + NADH => Dimethylallyl diphosphate + H2O + NAD+ in the cytosol. 1-hydroxy-2-methyl-2-(E)-butenyl 4-diphosphate reductase (dmpp) (EC 1.17.1.2), encoded by k141_16_83 or k141_47_42.
- Dimethylallyl diphosphate + Isopentenyl diphosphate => Geranyl diphosphate + Diphosphate in the cytosol. Dimethylallyltranstransferase (EC 2.5.1.1), encoded by k141_18_60 or k141_47_117.
- Geranyl diphosphate + Isopentenyl diphosphate => Farnesyl diphosphate + Diphosphate in the cytosol. Geranyltranstransferase (EC 2.5.1.10), encoded by k141_18_60 or k141_47_117 or k141_8_15.
- Farnesyl diphosphate + 5 Isopentenyl diphosphate => All-trans-Octaprenyl diphosphate + 5 Diphosphate in the cytosol. Octaprenyl pyrophosphate synthase (EC 2.5.1.90), encoded by k141_18_60.
- 1,4-Dihydroxy-2-naphthoate + H+ + All-trans-Octaprenyl diphosphate => 2-Demethylmenaquinol 8 + CO2 + Diphosphate in the cytosol. 1,4-dihydroxy-2-naphthoate octaprenyltransferase (EC 2.5.1.74), encoded by k141_18_70 and k141_70_71.
- 2-Demethylmenaquinol 8 + S-Adenosyl-L-methionine => S-Adenosyl-L-homocysteine + H+ + Menaquinol 8 in the cytosol. S-adenosylmethione:2-demthylmenaquinole methyltransferase (menaquinone 8) (EC 2.1.1.163), encoded by k141_18_167.
- 4-Hydroxybenzoate + All-trans-Octaprenyl diphosphate => 3-Octaprenyl-4-hydroxybenzoate + Diphosphate in the cytosol. Hydroxybenzoate octaprenyltransferase (EC 2.5.1.39), encoded by k141_70_71.
- 3-Octaprenyl-4-hydroxybenzoate + H+ => 2-Octaprenylphenol + CO2 in the cytosol. Octaprenyl-hydroxybenzoate decarboxylase (EC 4.1.1.98), encoded by k141_18_70 or k141_6_23.
- 2-Octaprenylphenol + 0.5 O2 => 2-Octaprenyl-6-hydroxyphenol in the cytosol. 2-Octaprenylphenol hydroxylase, no gene assigned.
- Farnesyl diphosphate + 8 Isopentenyl diphosphate + H+ => 8 Diphosphate + Undecaprenyl diphosphate in the cytosol. Undecaprenyl diphosphate synthase (EC 2.5.1.31), encoded by k141_8_15 or (k141_18_60 and k141_8_15).
- 1-hydroxy-2-methyl-2-(E)-butenyl 4-diphosphate + H+ + NADH => H2O + Isopentenyl diphosphate + NAD+ in the cytosol. 1-hydroxy-2-methyl-2-(E)-butenyl 4-diphosphate reductase (ipdp) (EC 1.17.1.2), encoded by k141_16_83 or k141_47_42.
- 1-deoxy-D-xylulose 5-phosphate + NAD+ + O-Phospho-4-hydroxy-L-threonine => CO2 + 2 H2O + H+ + NADH + Pyridoxine 5'-phosphate + Phosphate in the cytosol. Pyridoxine 5'-phosphate synthase, encoded by k141_47_314 or k141_8_17.
- NAD+ + Pyridoxine 5'-phosphate => H+ + NADH + Pyridoxal 5'-phosphate in the cytosol. Pyridoxine 5'-phosphate oxidase (anaerboic, no gene assigned.
- D-Alanine + Pyridoxal 5'-phosphate => Pyridoxamine 5'-phosphate + Pyruvate in the cytosol. D-alanine transaminase, encoded by k141_44_58.
- L-Alanine + Pyridoxal 5'-phosphate => Pyridoxamine 5'-phosphate + Pyruvate in the cytosol. Alanine transaminase, encoded by k141_44_58.
- Glyceraldehyde 3-phosphate + L-Glutamine + D-Ribulose 5-phosphate <=> L-Glutamate + 3 H2O + H+ + Phosphate + Pyridoxal 5'-phosphate in the cytosol. Pyridoxal 5-phosphate synthase (EC 4.3.3.6), no gene assigned.
- ATP + L-Glutamate + TRNA (Glu) => AMP + L-Glutamyl-tRNA(Glu) + Diphosphate in the cytosol. Glutamyl-tRNA synthetase (EC 6.1.1.17, 6.1.1.24), encoded by k141_62_57 or k141_62_73.
- L-Glutamyl-tRNA(Glu) + H+ + NADPH => L-Glutamate 1-semialdehyde + NADP+ + TRNA (Glu) in the cytosol. Glutamyl-tRNA reductase (EC 1.2.1.70), no gene assigned.
- L-Glutamate 1-semialdehyde + H2O + NADP+ => L-Glutamate + 2 H+ + NADPH in the cytosol. GSEALD, no gene assigned.
- L-Glutamate + 2-Oxo-3-hydroxy-4-phosphobutanoate <=> 2-Oxoglutarate + O-Phospho-4-hydroxy-L-threonine in the cytosol. O-Phospho-4-hydroxy-L-threonine:2-oxoglutarate aminotransferase (EC 2.6.1.52), encoded by k141_70_159.
- 2-Oxoglutarate + H+ + Isochorismate => 2-succinyl-5-enolpyruvyl-6-hydroxy-3-cyclohexene-1-carboxylate + CO2 in the cytosol. 2-succinyl-5-enolpyruvyl-6-hydroxy-3-cyclohexene-1-carboxylate synthase (EC 2.2.1.9), no gene assigned.
- 2-succinyl-5-enolpyruvyl-6-hydroxy-3-cyclohexene-1-carboxylate => 2-Succinyl-6-hydroxy-2,4-cyclohexadiene-1-carboxylate + Pyruvate in the cytosol. 2-succinyl-6-hydroxy-2,4-cyclohexadiene 1-carboxylate synthase (EC 4.2.99.20), encoded by k141_8_6.
- 2-Succinyl-6-hydroxy-2,4-cyclohexadiene-1-carboxylate => H2O + O-Succinylbenzoate in the cytosol. O-succinylbenzoate-CoA synthase (EC 4.2.1.113), no gene assigned.
- ATP + CoA + O-Succinylbenzoate => AMP + Diphosphate + O-Succinylbenzoyl-CoA in the cytosol. O-succinylbenzoate-CoA ligase (EC 6.2.1.26), encoded by k141_70_73.
- O-Succinylbenzoyl-CoA => CoA + 1,4-Dihydroxy-2-naphthoate in the cytosol. Naphthoate synthase (EC 4.1.3.36), no gene assigned.
- H2O + O-Phospho-4-hydroxy-L-threonine => 4-Hydroxy-L-threonine + Phosphate in the cytosol. 4-Hydroxy-L-threonine synthase (EC 4.2.3.1), encoded by k141_26_28.
- ATP + L-Cysteine + 1-deoxy-D-xylulose 5-phosphate + L-Tyrosine => 4-Hydroxy-benzyl alcohol + 4-Methyl-5-(2-phosphoethyl)-thiazole + L-Alanine + AMP + CO2 + H2O + H+ + Diphosphate in the cytosol. Thiazole phosphate synthesis, no gene assigned.
- 2-Methyl-4-amino-5-hydroxymethylpyrimidine diphosphate + 4-Methyl-5-(2-phosphoethyl)-thiazole + H+ => Diphosphate + Thiamin monophosphate in the cytosol. Thiamine-phosphate diphosphorylase (EC 2.5.1.3), no gene assigned.
- ATP + Thiamin monophosphate => ADP + Thiamine diphosphate in the cytosol. Thiamine-phosphate kinase (EC 2.7.4.16), encoded by k141_15_55 or k141_16_76 or k141_62_100.
- H2O + Thiamine diphosphate => H+ + Phosphate + Thiamin monophosphate in the cytosol. Thiamin pyrophosphatase (EC 3.6.1.-, 3.6.1.15), encoded by k141_41_90.
- L-Aspartate + H+ => Beta-Alanine + CO2 in the cytosol. Aspartate 1-decarboxylase (EC 4.1.1.11, 4.1.1.15), encoded by k141_14_154 or k141_37_73.
- Beta-Alanine + ATP + (R)-Pantoate => AMP + H+ + (R)-Pantothenate + Diphosphate in the cytosol. Pantothenate synthase (EC 6.3.2.1), encoded by k141_37_72.
- ATP + (R)-Pantothenate => D-4'-Phosphopantothenate + ADP + H+ in the cytosol. Pantothenate kinase (EC 2.7.1.33), encoded by k141_6_36.
- D-4'-Phosphopantothenate + CTP + L-Cysteine => N-((R)-4-Phosphopantothenoyl)-L-cysteine + CMP + H+ + Diphosphate in the cytosol. Phosphopantothenate-cysteine ligase (EC 6.3.2.5), encoded by k141_16_35.
- N-((R)-4-Phosphopantothenoyl)-L-cysteine + H+ => CO2 + Pantetheine 4'-phosphate in the cytosol. Phosphopantothenoylcysteine decarboxylase (EC 4.1.1.36), encoded by k141_16_35.
- ATP + H+ + Pantetheine 4'-phosphate => Dephospho-CoA + Diphosphate in the cytosol. Pantetheine-phosphate adenylyltransferase (EC 2.7.7.3), encoded by k141_43_145.
- ATP + Dephospho-CoA => ADP + CoA + H+ in the cytosol. Dephospho-CoA kinase (EC 2.7.1.24), encoded by k141_14_63.
- L-Aspartate + Ubiquinone-8 => H+ + Iminoaspartate + Ubiquinol-8 in the cytosol. L-aspartate oxidase, encoded by k141_16_53.
- Dihydroxyacetone phosphate + Iminoaspartate => 2 H2O + Phosphate + Quinolinate in the cytosol. Quinolinate synthase (EC 2.5.1.72), encoded by k141_41_102.
- 2 H+ + 5-Phospho-alpha-D-ribose 1-diphosphate + Quinolinate => CO2 + Nicotinate D-ribonucleotide + Diphosphate in the cytosol. Nicotinate-nucleotide diphosphorylase (carboxylating) (EC 2.4.2.19), encoded by k141_21_9.
- L-Aspartate + Menaquinone 8 => H+ + Iminoaspartate + Menaquinol 8 in the cytosol. L-aspartate oxidase, encoded by k141_16_53.
- L-Aspartate + Fumarate => H+ + Iminoaspartate + Succinate in the cytosol. L-aspartate oxidase (EC 1.5.99), encoded by k141_16_53.
- L-Aspartate + O2 => Hydrogen peroxide + H+ + Iminoaspartate in the cytosol. L-aspartate oxidase (EC 1.4.3.16), encoded by k141_16_53.
- Chorismate => 4-Hydroxybenzoate + Pyruvate in the cytosol. Chorismate pyruvate lyase (EC 4.1.3.40), no gene assigned.
- D-Ribulose 5-phosphate => 3,4-dihydroxy-2-butanone 4-phosphate + Formate in the cytosol. 3,4-Dihydroxy-2-butanone-4-phosphate synthase (EC 4.1.99.12), encoded by k141_70_144.
- 4-(1-D-Ribitylamino)-5-aminouracil + 3,4-dihydroxy-2-butanone 4-phosphate => 6,7-Dimethyl-8-(1-D-ribityl)lumazine + 2 H2O + Phosphate in the cytosol. Riboflavin synthase (EC 2.5.1.78, 2.5.1.9), encoded by k141_37_33 or k141_47_287 or (k141_37_33 and k141_47_287).
- 2 6,7-Dimethyl-8-(1-D-ribityl)lumazine => 4-(1-D-Ribitylamino)-5-aminouracil + Riboflavin C17H20N4O6 in the cytosol. Riboflavin synthase (EC 2.5.1.9), encoded by k141_37_33 or k141_47_287 or (k141_37_33 and k141_47_287).
- ATP + Riboflavin C17H20N4O6 => ADP + FMN C17H19N4O9P + H+ in the cytosol. Riboflavin kinase (EC 2.7.1.26), encoded by k141_37_76 or k141_70_28.
- ATP + FMN C17H19N4O9P + H+ => FAD + Diphosphate in the cytosol. FMN adenylyltransferase (EC 2.7.7.2), encoded by k141_37_76 or k141_70_28.
- FMN C17H19N4O9P + H+ + NADH => Reduced FMN + NAD+ in the cytosol. FMN reductase (EC 1.5.1.-, 1.5.1.36, 1.5.1.39, 1.5.1.41, 1.5.1.42), encoded by k141_18_172.
- FMN C17H19N4O9P + H+ + NADPH => Reduced FMN + NADP+ in the cytosol. FMN reductase (EC 1.5.1.-, 1.5.1.38, 1.5.1.39), encoded by k141_18_172 or k141_70_111.
- D-Erythrose 4-phosphate + H2O + NAD+ <=> 4-Phospho-D-erythronate + 2 H+ + NADH in the cytosol. Erythrose 4-phosphate dehydrogenase (EC 1.2.1.72), encoded by k141_43_65.
- 4-Phospho-D-erythronate + NAD+ <=> H+ + NADH + 2-Oxo-3-hydroxy-4-phosphobutanoate in the cytosol. Erythronate 4-phosphate (4per) dehydrogenase (EC 1.1.1.290), encoded by k141_0_41 or k141_70_116.
- ATP + GDP => AMP + H+ + Guanosine 3',5'-bis(diphosphate) in the cytosol. GDP diphosphokinase (EC 2.7.6.5), encoded by k141_18_114 or k141_70_195.
- H2O + Guanosine 3',5'-bis(diphosphate) => GDP + Diphosphate in the cytosol. Guanosine-3',5'-bis(diphosphate) 3'-diphosphatase (EC 3.1.7.2), encoded by k141_70_195 or k141_70_63.
- Oxidized glutathione + H+ + NADPH <=> 2 Reduced glutathione + NADP+ in the cytosol. Glutathione oxidoreductase (EC 1.8.1.7), encoded by k141_9_1.
- Reduced glutathione + H2O => Cys Gly + L-Glutamate in the periplasm. Glutathione hydralase (periplasmic) (EC 3.4.19.13), no gene assigned.
- GTP + H2O => 2-Amino-4-hydroxy-6-(erythro-1,2,3-trihydroxypropyl)dihydropteridine triphosphate + Formate + H+ in the cytosol. GTP cyclohydrolase I (EC 3.5.4.16), encoded by k141_41_91.
- 2-Amino-4-hydroxy-6-(erythro-1,2,3-trihydroxypropyl)dihydropteridine triphosphate + H2O => Dihydroneopterin monophosphate + H+ + Diphosphate in the cytosol. Dihydroneopterin triphosphate pyrophosphatase (EC 3.6.1.67), encoded by k141_0_9 or k141_15_20 or k141_47_93.
- Dihydroneopterin monophosphate + H2O => Dihydroneopterin + Phosphate in the cytosol. Dihydroneopterin monophosphate dephosphorylase (EC 3.6.1.-), encoded by k141_0_9 or k141_15_20 or k141_47_93 or k141_62_63.
- Dihydroneopterin <=> 6-hydroxymethyl dihydropterin + Glycolaldehyde in the cytosol. Dihydroneopterin aldolase reversible (EC 4.1.2.25), encoded by k141_48_1.
- 6-hydroxymethyl dihydropterin + ATP => 6-hydroxymethyl-dihydropterin pyrophosphate + AMP + H+ in the cytosol. 6-hydroxymethyl-dihydropterin pyrophosphokinase (EC 2.7.6.3), encoded by k141_41_163.
- GTP + 3 H2O => 2,5-Diamino-6-(ribosylamino)-4-(3H)-pyrimidinone 5'-phosphate + Formate + 2 H+ + Diphosphate in the cytosol. GTP cyclohydrolase II (25drapp) (EC 3.5.4.25), encoded by k141_70_144.
- 2,5-Diamino-6-(ribosylamino)-4-(3H)-pyrimidinone 5'-phosphate + H2O + H+ => 5-Amino-6-(5'-phosphoribosylamino)uracil + Ammonium in the cytosol. Diaminohydroxyphosphoribosylaminopryrimidine deaminase (25drapp) (EC 3.5.4.26), no gene assigned.
- 5-Amino-6-(5'-phosphoribosylamino)uracil + H+ + NADPH => 5-Amino-6-(5'-phosphoribitylamino)uracil + NADP+ in the cytosol. 5-amino-6-(5-phosphoribosylamino)uracil reductase (EC 1.1.1.193), encoded by k141_64_35.
- 5-Amino-6-(5'-phosphoribitylamino)uracil + H2O => 4-(1-D-Ribitylamino)-5-aminouracil + Phosphate in the cytosol. Pyrimidine phosphatase (EC 3.1.3.-, 3.1.3.104), encoded by k141_37_33 and k141_47_287.
- ATP + GTP => AMP + Guanosine 3'-diphosphate 5'-triphosphate + H+ in the cytosol. GTP diphosphokinase (EC 2.7.6.5), encoded by k141_18_114 or k141_70_195.
- Guanosine 3'-diphosphate 5'-triphosphate + H2O => GTP + Diphosphate in the cytosol. Guanosine 3'-diphosphate 5'-triphosphate 3'-diphosphatase (EC 3.1.7.2), encoded by k141_70_195 or k141_70_63.
- Chorismate <=> Isochorismate in the cytosol. Isochorismate synthase (EC 5.4.4.2), no gene assigned.
- ATP + L-Threonine => ADP + H+ + L-Threonine O-3-phosphate in the cytosol. L threonine kinase (EC 2.7.1.177), encoded by k141_70_217.
- 3-Methyl-2-oxobutanoate + H2O + 5,10-Methylenetetrahydrofolate => 2-Dehydropantoate + 5,6,7,8-Tetrahydrofolate in the cytosol. 3-methyl-2-oxobutanoate hydroxymethyltransferase (EC 2.1.2.11), encoded by k141_62_76.
- 2-Dehydropantoate + H+ + NADPH => NADP+ + (R)-Pantoate in the cytosol. 2-dehydropantoate 2-reductase (EC 1.1.1.169), encoded by k141_26_33.
- H2O + NAD+ => AMP + 2 H+ + NMN in the cytosol. NAD diphosphatase (EC 3.6.1.22, 3.6.1.9), encoded by k141_14_108 or k141_50_3.
- ATP + H+ + NMN => NAD+ + Diphosphate in the cytosol. Nicotinamide-nucleotide adenylyltransferase (EC 2.7.7.1, 2.7.7.18), encoded by k141_70_162.
- H2O + NMN => Ammonium + Nicotinate D-ribonucleotide in the cytosol. Nicotinamide-nucleotide amidase (EC 3.5.1.42), encoded by k141_0_39.
- ATP + NAD+ => ADP + H+ + NADP+ in the cytosol. NAD kinase (EC 2.7.1.23), encoded by k141_8_16.
- H2O + NAD+ => ADPribose + H+ + Nicotinamide in the cytosol. NAD nucleosidase (EC 3.2.2.5, 3.2.2.6, 3.5.1.-), no gene assigned.
- ATP + Deamino-NAD+ + Ammonium => AMP + H+ + NAD+ + Diphosphate in the cytosol. NAD synthase (nh3) (EC 6.3.1.5, 6.3.5.1), encoded by k141_15_44 or k141_28_3.
- 5-amino-1-(5-phospho-D-ribosyl)imidazole + H2O + NAD+ => 4-Amino-2-methyl-5-phosphomethylpyrimidine + 2 Formate + 3 H+ + NADH in the cytosol. 4-amino-2-methyl-5-phosphomethylpyrimidine synthetase, no gene assigned.
- 4-Amino-2-methyl-5-phosphomethylpyrimidine + ATP => 2-Methyl-4-amino-5-hydroxymethylpyrimidine diphosphate + ADP in the cytosol. Phosphomethylpyrimidine kinase (EC 2.7.4.7), no gene assigned.

Genes: k141_26_28, k141_41_105, k141_62_112, k141_44_58, k141_18_167, k141_64_35, k141_14_154, k141_37_73, k141_16_53, k141_37_48, k141_70_144, k141_0_89, k141_0_90, k141_14_64, k141_44_57, k141_47_47, k141_18_70, k141_70_71, k141_48_1, k141_18_60, k141_47_117, k141_16_83, k141_47_42, k141_0_9, k141_15_20, k141_47_93, k141_62_63, k141_14_63, k141_26_33, k141_14_78, k141_47_159, k141_43_65, k141_37_76, k141_70_28, k141_18_172, k141_70_111, k141_18_114, k141_70_195, k141_70_63, k141_62_57, k141_62_73, k141_8_15, k141_9_1, k141_41_91, k141_41_163, k141_70_217, k141_47_126, k141_70_233, k141_37_65, k141_62_76, k141_14_108, k141_50_3, k141_8_16, k141_15_44, k141_28_3, k141_70_162, k141_0_39, k141_21_9, k141_70_159, k141_6_23, k141_37_72, k141_47_314, k141_8_17, k141_0_41, k141_70_116, k141_37_33, k141_47_287, k141_6_36, k141_16_35, k141_43_145, k141_41_102, k141_8_6, k141_70_73, k141_41_90, k141_15_55, k141_16_76, k141_62_100